One subsystem of ecModel (SysBioChalmers/EnzymeConstrained_humanModels), a genome-scale metabolic model of Homo sapiens: 1094 reactions and 11 genes (part 7 of 7).

reaction | equation | compartment | EC | gene rule | PMID
(No2) | 0.00023148 prot_Q96GR2 [extracellular] + pmet_HMR_2994 [endoplasmic reticulum] -> ATP [endoplasmic reticulum] + CoA [endoplasmic reticulum] + dihomo-gamma-linolenate [endoplasmic reticulum] | several | - | ACSBG1 | -
(No3) | 0.00023148 prot_O95573 [extracellular] + pmet_HMR_2994 [endoplasmic reticulum] -> ATP [endoplasmic reticulum] + CoA [endoplasmic reticulum] + dihomo-gamma-linolenate [endoplasmic reticulum] | several | - | ACSL3 | -
(No4) | 0.00023148 prot_Q5FVE4 [extracellular] + pmet_HMR_2994 [endoplasmic reticulum] -> ATP [endoplasmic reticulum] + CoA [endoplasmic reticulum] + dihomo-gamma-linolenate [endoplasmic reticulum] | several | - | ACSBG2 | -
(No5) | 0.00023148 prot_O14975 [extracellular] + pmet_HMR_2994 [endoplasmic reticulum] -> ATP [endoplasmic reticulum] + CoA [endoplasmic reticulum] + dihomo-gamma-linolenate [endoplasmic reticulum] | several | - | SLC27A2 | -
(No6) | 0.00023148 prot_P33121 [extracellular] + pmet_HMR_2994 [endoplasmic reticulum] -> ATP [endoplasmic reticulum] + CoA [endoplasmic reticulum] + dihomo-gamma-linolenate [endoplasmic reticulum] | several | - | ACSL1 | -
(No7) | 0.00023148 prot_Q9UKU0 [extracellular] + pmet_HMR_2994 [endoplasmic reticulum] -> ATP [endoplasmic reticulum] + CoA [endoplasmic reticulum] + dihomo-gamma-linolenate [endoplasmic reticulum] | several | - | ACSL6 | -
(No8) | 0.00023148 prot_Q9ULC5 [extracellular] + pmet_HMR_2994 [endoplasmic reticulum] -> ATP [endoplasmic reticulum] + CoA [endoplasmic reticulum] + dihomo-gamma-linolenate [endoplasmic reticulum] | several | - | ACSL5 | -
(No9) | 0.00023148 prot_A0A087WXM9 [extracellular] + pmet_HMR_2994 [endoplasmic reticulum] -> ATP [endoplasmic reticulum] + CoA [endoplasmic reticulum] + dihomo-gamma-linolenate [endoplasmic reticulum] | several | - | MEIKIN | -
(arm) | AMP + arachidonyl-CoA + PPi -> pmet_HMR_2996 | endoplasmic reticulum | - | ACSL4 or ACSBG1 or ACSL3 or ACSBG2 or SLC27A2 or ACSL1 or ACSL6 or ACSL5 or MEIKIN | -
(No1) | 0.00023148 prot_O60488 [extracellular] + pmet_HMR_2996 [endoplasmic reticulum] -> arachidonate [endoplasmic reticulum] + ATP [endoplasmic reticulum] + CoA [endoplasmic reticulum] | several | - | ACSL4 | -
(reversible) (arm) | arachidonate + ATP + CoA -> pmet_HMR_2996_REV | endoplasmic reticulum | - | ACSL4 or ACSBG1 or ACSL3 or ACSBG2 or SLC27A2 or ACSL1 or ACSL6 or ACSL5 or MEIKIN | -
(reversible) (No1) | 0.0095785 prot_O60488 [extracellular] + pmet_HMR_2996_REV [endoplasmic reticulum] -> AMP [endoplasmic reticulum] + arachidonyl-CoA [endoplasmic reticulum] + PPi [endoplasmic reticulum] | several | - | ACSL4 | -
(reversible) (No2) | 0.0095785 prot_Q96GR2 [extracellular] + pmet_HMR_2996_REV [endoplasmic reticulum] -> AMP [endoplasmic reticulum] + arachidonyl-CoA [endoplasmic reticulum] + PPi [endoplasmic reticulum] | several | - | ACSBG1 | -
(reversible) (No3) | 0.0095785 prot_O95573 [extracellular] + pmet_HMR_2996_REV [endoplasmic reticulum] -> AMP [endoplasmic reticulum] + arachidonyl-CoA [endoplasmic reticulum] + PPi [endoplasmic reticulum] | several | - | ACSL3 | -
(reversible) (No4) | 0.0095785 prot_Q5FVE4 [extracellular] + pmet_HMR_2996_REV [endoplasmic reticulum] -> AMP [endoplasmic reticulum] + arachidonyl-CoA [endoplasmic reticulum] + PPi [endoplasmic reticulum] | several | - | ACSBG2 | -
(reversible) (No5) | 0.0095785 prot_O14975 [extracellular] + pmet_HMR_2996_REV [endoplasmic reticulum] -> AMP [endoplasmic reticulum] + arachidonyl-CoA [endoplasmic reticulum] + PPi [endoplasmic reticulum] | several | - | SLC27A2 | -
(reversible) (No6) | 0.0095785 prot_P33121 [extracellular] + pmet_HMR_2996_REV [endoplasmic reticulum] -> AMP [endoplasmic reticulum] + arachidonyl-CoA [endoplasmic reticulum] + PPi [endoplasmic reticulum] | several | - | ACSL1 | -
(reversible) (No7) | 0.0095785 prot_Q9UKU0 [extracellular] + pmet_HMR_2996_REV [endoplasmic reticulum] -> AMP [endoplasmic reticulum] + arachidonyl-CoA [endoplasmic reticulum] + PPi [endoplasmic reticulum] | several | - | ACSL6 | -
(reversible) (No8) | 0.0095785 prot_Q9ULC5 [extracellular] + pmet_HMR_2996_REV [endoplasmic reticulum] -> AMP [endoplasmic reticulum] + arachidonyl-CoA [endoplasmic reticulum] + PPi [endoplasmic reticulum] | several | - | ACSL5 | -
(reversible) (No9) | 0.0095785 prot_A0A087WXM9 [extracellular] + pmet_HMR_2996_REV [endoplasmic reticulum] -> AMP [endoplasmic reticulum] + arachidonyl-CoA [endoplasmic reticulum] + PPi [endoplasmic reticulum] | several | - | MEIKIN | -
(No2) | 0.00023148 prot_Q96GR2 [extracellular] + pmet_HMR_2996 [endoplasmic reticulum] -> arachidonate [endoplasmic reticulum] + ATP [endoplasmic reticulum] + CoA [endoplasmic reticulum] | several | - | ACSBG1 | -
(No3) | 0.00023148 prot_O95573 [extracellular] + pmet_HMR_2996 [endoplasmic reticulum] -> arachidonate [endoplasmic reticulum] + ATP [endoplasmic reticulum] + CoA [endoplasmic reticulum] | several | - | ACSL3 | -
(No4) | 0.00023148 prot_Q5FVE4 [extracellular] + pmet_HMR_2996 [endoplasmic reticulum] -> arachidonate [endoplasmic reticulum] + ATP [endoplasmic reticulum] + CoA [endoplasmic reticulum] | several | - | ACSBG2 | -
(No5) | 0.00023148 prot_O14975 [extracellular] + pmet_HMR_2996 [endoplasmic reticulum] -> arachidonate [endoplasmic reticulum] + ATP [endoplasmic reticulum] + CoA [endoplasmic reticulum] | several | - | SLC27A2 | -
(No6) | 0.00023148 prot_P33121 [extracellular] + pmet_HMR_2996 [endoplasmic reticulum] -> arachidonate [endoplasmic reticulum] + ATP [endoplasmic reticulum] + CoA [endoplasmic reticulum] | several | - | ACSL1 | -
(No7) | 0.00023148 prot_Q9UKU0 [extracellular] + pmet_HMR_2996 [endoplasmic reticulum] -> arachidonate [endoplasmic reticulum] + ATP [endoplasmic reticulum] + CoA [endoplasmic reticulum] | several | - | ACSL6 | -
(No8) | 0.00023148 prot_Q9ULC5 [extracellular] + pmet_HMR_2996 [endoplasmic reticulum] -> arachidonate [endoplasmic reticulum] + ATP [endoplasmic reticulum] + CoA [endoplasmic reticulum] | several | - | ACSL5 | -
(No9) | 0.00023148 prot_A0A087WXM9 [extracellular] + pmet_HMR_2996 [endoplasmic reticulum] -> arachidonate [endoplasmic reticulum] + ATP [endoplasmic reticulum] + CoA [endoplasmic reticulum] | several | - | MEIKIN | -
(arm) | (7Z,10Z,13Z,16Z)-docosatetraenoyl-CoA + AMP + PPi -> pmet_HMR_2998 | endoplasmic reticulum | - | ACSL4 or ACSBG1 or ACSL3 or ACSBG2 or SLC27A2 or ACSL1 or ACSL6 or ACSL5 or MEIKIN | -
(No1) | 0.00023148 prot_O60488 [extracellular] + pmet_HMR_2998 [endoplasmic reticulum] -> adrenic acid [endoplasmic reticulum] + ATP [endoplasmic reticulum] + CoA [endoplasmic reticulum] | several | - | ACSL4 | -
(reversible) (arm) | adrenic acid + ATP + CoA -> pmet_HMR_2998_REV | endoplasmic reticulum | - | ACSL4 or ACSBG1 or ACSL3 or ACSBG2 or SLC27A2 or ACSL1 or ACSL6 or ACSL5 or MEIKIN | -
(reversible) (No1) | 0.0095785 prot_O60488 [extracellular] + pmet_HMR_2998_REV [endoplasmic reticulum] -> (7Z,10Z,13Z,16Z)-docosatetraenoyl-CoA [endoplasmic reticulum] + AMP [endoplasmic reticulum] + PPi [endoplasmic reticulum] | several | - | ACSL4 | -
(reversible) (No2) | 0.0095785 prot_Q96GR2 [extracellular] + pmet_HMR_2998_REV [endoplasmic reticulum] -> (7Z,10Z,13Z,16Z)-docosatetraenoyl-CoA [endoplasmic reticulum] + AMP [endoplasmic reticulum] + PPi [endoplasmic reticulum] | several | - | ACSBG1 | -
(reversible) (No3) | 0.0095785 prot_O95573 [extracellular] + pmet_HMR_2998_REV [endoplasmic reticulum] -> (7Z,10Z,13Z,16Z)-docosatetraenoyl-CoA [endoplasmic reticulum] + AMP [endoplasmic reticulum] + PPi [endoplasmic reticulum] | several | - | ACSL3 | -
(reversible) (No4) | 0.0095785 prot_Q5FVE4 [extracellular] + pmet_HMR_2998_REV [endoplasmic reticulum] -> (7Z,10Z,13Z,16Z)-docosatetraenoyl-CoA [endoplasmic reticulum] + AMP [endoplasmic reticulum] + PPi [endoplasmic reticulum] | several | - | ACSBG2 | -
(reversible) (No5) | 0.0095785 prot_O14975 [extracellular] + pmet_HMR_2998_REV [endoplasmic reticulum] -> (7Z,10Z,13Z,16Z)-docosatetraenoyl-CoA [endoplasmic reticulum] + AMP [endoplasmic reticulum] + PPi [endoplasmic reticulum] | several | - | SLC27A2 | -
(reversible) (No6) | 0.0095785 prot_P33121 [extracellular] + pmet_HMR_2998_REV [endoplasmic reticulum] -> (7Z,10Z,13Z,16Z)-docosatetraenoyl-CoA [endoplasmic reticulum] + AMP [endoplasmic reticulum] + PPi [endoplasmic reticulum] | several | - | ACSL1 | -
(reversible) (No7) | 0.0095785 prot_Q9UKU0 [extracellular] + pmet_HMR_2998_REV [endoplasmic reticulum] -> (7Z,10Z,13Z,16Z)-docosatetraenoyl-CoA [endoplasmic reticulum] + AMP [endoplasmic reticulum] + PPi [endoplasmic reticulum] | several | - | ACSL6 | -
(reversible) (No8) | 0.0095785 prot_Q9ULC5 [extracellular] + pmet_HMR_2998_REV [endoplasmic reticulum] -> (7Z,10Z,13Z,16Z)-docosatetraenoyl-CoA [endoplasmic reticulum] + AMP [endoplasmic reticulum] + PPi [endoplasmic reticulum] | several | - | ACSL5 | -
(reversible) (No9) | 0.0095785 prot_A0A087WXM9 [extracellular] + pmet_HMR_2998_REV [endoplasmic reticulum] -> (7Z,10Z,13Z,16Z)-docosatetraenoyl-CoA [endoplasmic reticulum] + AMP [endoplasmic reticulum] + PPi [endoplasmic reticulum] | several | - | MEIKIN | -
(No2) | 0.00023148 prot_Q96GR2 [extracellular] + pmet_HMR_2998 [endoplasmic reticulum] -> adrenic acid [endoplasmic reticulum] + ATP [endoplasmic reticulum] + CoA [endoplasmic reticulum] | several | - | ACSBG1 | -
(No3) | 0.00023148 prot_O95573 [extracellular] + pmet_HMR_2998 [endoplasmic reticulum] -> adrenic acid [endoplasmic reticulum] + ATP [endoplasmic reticulum] + CoA [endoplasmic reticulum] | several | - | ACSL3 | -
(No4) | 0.00023148 prot_Q5FVE4 [extracellular] + pmet_HMR_2998 [endoplasmic reticulum] -> adrenic acid [endoplasmic reticulum] + ATP [endoplasmic reticulum] + CoA [endoplasmic reticulum] | several | - | ACSBG2 | -
(No5) | 0.00023148 prot_O14975 [extracellular] + pmet_HMR_2998 [endoplasmic reticulum] -> adrenic acid [endoplasmic reticulum] + ATP [endoplasmic reticulum] + CoA [endoplasmic reticulum] | several | - | SLC27A2 | -
(No6) | 0.00023148 prot_P33121 [extracellular] + pmet_HMR_2998 [endoplasmic reticulum] -> adrenic acid [endoplasmic reticulum] + ATP [endoplasmic reticulum] + CoA [endoplasmic reticulum] | several | - | ACSL1 | -
(No7) | 0.00023148 prot_Q9UKU0 [extracellular] + pmet_HMR_2998 [endoplasmic reticulum] -> adrenic acid [endoplasmic reticulum] + ATP [endoplasmic reticulum] + CoA [endoplasmic reticulum] | several | - | ACSL6 | -
(No8) | 0.00023148 prot_Q9ULC5 [extracellular] + pmet_HMR_2998 [endoplasmic reticulum] -> adrenic acid [endoplasmic reticulum] + ATP [endoplasmic reticulum] + CoA [endoplasmic reticulum] | several | - | ACSL5 | -
(No9) | 0.00023148 prot_A0A087WXM9 [extracellular] + pmet_HMR_2998 [endoplasmic reticulum] -> adrenic acid [endoplasmic reticulum] + ATP [endoplasmic reticulum] + CoA [endoplasmic reticulum] | several | - | MEIKIN | -
(arm) | (9Z,12Z,15Z,18Z)-TTA + ATP + CoA -> pmet_HMR_2999 | endoplasmic reticulum | - | ACSL4 or ACSBG1 or ACSL3 or ACSBG2 or SLC27A2 or ACSL1 or ACSL6 or ACSL5 or MEIKIN | -
(No1) | 0.0095785 prot_O60488 [extracellular] + pmet_HMR_2999 [endoplasmic reticulum] -> (9Z,12Z,15Z,18Z)-tetracosatetraenoyl-CoA [endoplasmic reticulum] + AMP [endoplasmic reticulum] + PPi [endoplasmic reticulum] | several | - | ACSL4 | -
(reversible) (arm) | (9Z,12Z,15Z,18Z)-tetracosatetraenoyl-CoA + AMP + PPi -> pmet_HMR_2999_REV | endoplasmic reticulum | - | ACSL4 or ACSBG1 or ACSL3 or ACSBG2 or SLC27A2 or ACSL1 or ACSL6 or ACSL5 or MEIKIN | -
(reversible) (No1) | 0.00023148 prot_O60488 [extracellular] + pmet_HMR_2999_REV [endoplasmic reticulum] -> (9Z,12Z,15Z,18Z)-TTA [endoplasmic reticulum] + ATP [endoplasmic reticulum] + CoA [endoplasmic reticulum] | several | - | ACSL4 | -
(reversible) (No2) | 0.00023148 prot_Q96GR2 [extracellular] + pmet_HMR_2999_REV [endoplasmic reticulum] -> (9Z,12Z,15Z,18Z)-TTA [endoplasmic reticulum] + ATP [endoplasmic reticulum] + CoA [endoplasmic reticulum] | several | - | ACSBG1 | -
(reversible) (No3) | 0.00023148 prot_O95573 [extracellular] + pmet_HMR_2999_REV [endoplasmic reticulum] -> (9Z,12Z,15Z,18Z)-TTA [endoplasmic reticulum] + ATP [endoplasmic reticulum] + CoA [endoplasmic reticulum] | several | - | ACSL3 | -
(reversible) (No4) | 0.00023148 prot_Q5FVE4 [extracellular] + pmet_HMR_2999_REV [endoplasmic reticulum] -> (9Z,12Z,15Z,18Z)-TTA [endoplasmic reticulum] + ATP [endoplasmic reticulum] + CoA [endoplasmic reticulum] | several | - | ACSBG2 | -
(reversible) (No5) | 0.00023148 prot_O14975 [extracellular] + pmet_HMR_2999_REV [endoplasmic reticulum] -> (9Z,12Z,15Z,18Z)-TTA [endoplasmic reticulum] + ATP [endoplasmic reticulum] + CoA [endoplasmic reticulum] | several | - | SLC27A2 | -
(reversible) (No6) | 0.00023148 prot_P33121 [extracellular] + pmet_HMR_2999_REV [endoplasmic reticulum] -> (9Z,12Z,15Z,18Z)-TTA [endoplasmic reticulum] + ATP [endoplasmic reticulum] + CoA [endoplasmic reticulum] | several | - | ACSL1 | -
(reversible) (No7) | 0.00023148 prot_Q9UKU0 [extracellular] + pmet_HMR_2999_REV [endoplasmic reticulum] -> (9Z,12Z,15Z,18Z)-TTA [endoplasmic reticulum] + ATP [endoplasmic reticulum] + CoA [endoplasmic reticulum] | several | - | ACSL6 | -
(reversible) (No8) | 0.00023148 prot_Q9ULC5 [extracellular] + pmet_HMR_2999_REV [endoplasmic reticulum] -> (9Z,12Z,15Z,18Z)-TTA [endoplasmic reticulum] + ATP [endoplasmic reticulum] + CoA [endoplasmic reticulum] | several | - | ACSL5 | -
(reversible) (No9) | 0.00023148 prot_A0A087WXM9 [extracellular] + pmet_HMR_2999_REV [endoplasmic reticulum] -> (9Z,12Z,15Z,18Z)-TTA [endoplasmic reticulum] + ATP [endoplasmic reticulum] + CoA [endoplasmic reticulum] | several | - | MEIKIN | -
(No2) | 0.0095785 prot_Q96GR2 [extracellular] + pmet_HMR_2999 [endoplasmic reticulum] -> (9Z,12Z,15Z,18Z)-tetracosatetraenoyl-CoA [endoplasmic reticulum] + AMP [endoplasmic reticulum] + PPi [endoplasmic reticulum] | several | - | ACSBG1 | -
(No3) | 0.0095785 prot_O95573 [extracellular] + pmet_HMR_2999 [endoplasmic reticulum] -> (9Z,12Z,15Z,18Z)-tetracosatetraenoyl-CoA [endoplasmic reticulum] + AMP [endoplasmic reticulum] + PPi [endoplasmic reticulum] | several | - | ACSL3 | -
(No4) | 0.0095785 prot_Q5FVE4 [extracellular] + pmet_HMR_2999 [endoplasmic reticulum] -> (9Z,12Z,15Z,18Z)-tetracosatetraenoyl-CoA [endoplasmic reticulum] + AMP [endoplasmic reticulum] + PPi [endoplasmic reticulum] | several | - | ACSBG2 | -
(No5) | 0.0095785 prot_O14975 [extracellular] + pmet_HMR_2999 [endoplasmic reticulum] -> (9Z,12Z,15Z,18Z)-tetracosatetraenoyl-CoA [endoplasmic reticulum] + AMP [endoplasmic reticulum] + PPi [endoplasmic reticulum] | several | - | SLC27A2 | -
(No6) | 0.0095785 prot_P33121 [extracellular] + pmet_HMR_2999 [endoplasmic reticulum] -> (9Z,12Z,15Z,18Z)-tetracosatetraenoyl-CoA [endoplasmic reticulum] + AMP [endoplasmic reticulum] + PPi [endoplasmic reticulum] | several | - | ACSL1 | -
(No7) | 0.0095785 prot_Q9UKU0 [extracellular] + pmet_HMR_2999 [endoplasmic reticulum] -> (9Z,12Z,15Z,18Z)-tetracosatetraenoyl-CoA [endoplasmic reticulum] + AMP [endoplasmic reticulum] + PPi [endoplasmic reticulum] | several | - | ACSL6 | -
(No8) | 0.0095785 prot_Q9ULC5 [extracellular] + pmet_HMR_2999 [endoplasmic reticulum] -> (9Z,12Z,15Z,18Z)-tetracosatetraenoyl-CoA [endoplasmic reticulum] + AMP [endoplasmic reticulum] + PPi [endoplasmic reticulum] | several | - | ACSL5 | -
(No9) | 0.0095785 prot_A0A087WXM9 [extracellular] + pmet_HMR_2999 [endoplasmic reticulum] -> (9Z,12Z,15Z,18Z)-tetracosatetraenoyl-CoA [endoplasmic reticulum] + AMP [endoplasmic reticulum] + PPi [endoplasmic reticulum] | several | - | MEIKIN | -
(arm) | (6Z,9Z,12Z,15Z,18Z)-TPA + ATP + CoA -> pmet_HMR_3000 | endoplasmic reticulum | - | ACSL4 or ACSBG1 or ACSL3 or ACSBG2 or SLC27A2 or ACSL1 or ACSL6 or ACSL5 or MEIKIN | -
(No1) | 0.0095785 prot_O60488 [extracellular] + pmet_HMR_3000 [endoplasmic reticulum] -> (6Z,9Z,12Z,15Z,18Z)-tetracosapentaenoyl-CoA [endoplasmic reticulum] + AMP [endoplasmic reticulum] + PPi [endoplasmic reticulum] | several | - | ACSL4 | -
(reversible) (arm) | (6Z,9Z,12Z,15Z,18Z)-tetracosapentaenoyl-CoA + AMP + PPi -> pmet_HMR_3000_REV | endoplasmic reticulum | - | ACSL4 or ACSBG1 or ACSL3 or ACSBG2 or SLC27A2 or ACSL1 or ACSL6 or ACSL5 or MEIKIN | -
(reversible) (No1) | 0.00023148 prot_O60488 [extracellular] + pmet_HMR_3000_REV [endoplasmic reticulum] -> (6Z,9Z,12Z,15Z,18Z)-TPA [endoplasmic reticulum] + ATP [endoplasmic reticulum] + CoA [endoplasmic reticulum] | several | - | ACSL4 | -
(reversible) (No2) | 0.00023148 prot_Q96GR2 [extracellular] + pmet_HMR_3000_REV [endoplasmic reticulum] -> (6Z,9Z,12Z,15Z,18Z)-TPA [endoplasmic reticulum] + ATP [endoplasmic reticulum] + CoA [endoplasmic reticulum] | several | - | ACSBG1 | -
(reversible) (No3) | 0.00023148 prot_O95573 [extracellular] + pmet_HMR_3000_REV [endoplasmic reticulum] -> (6Z,9Z,12Z,15Z,18Z)-TPA [endoplasmic reticulum] + ATP [endoplasmic reticulum] + CoA [endoplasmic reticulum] | several | - | ACSL3 | -
(reversible) (No4) | 0.00023148 prot_Q5FVE4 [extracellular] + pmet_HMR_3000_REV [endoplasmic reticulum] -> (6Z,9Z,12Z,15Z,18Z)-TPA [endoplasmic reticulum] + ATP [endoplasmic reticulum] + CoA [endoplasmic reticulum] | several | - | ACSBG2 | -
(reversible) (No5) | 0.00023148 prot_O14975 [extracellular] + pmet_HMR_3000_REV [endoplasmic reticulum] -> (6Z,9Z,12Z,15Z,18Z)-TPA [endoplasmic reticulum] + ATP [endoplasmic reticulum] + CoA [endoplasmic reticulum] | several | - | SLC27A2 | -
(reversible) (No6) | 0.00023148 prot_P33121 [extracellular] + pmet_HMR_3000_REV [endoplasmic reticulum] -> (6Z,9Z,12Z,15Z,18Z)-TPA [endoplasmic reticulum] + ATP [endoplasmic reticulum] + CoA [endoplasmic reticulum] | several | - | ACSL1 | -
(reversible) (No7) | 0.00023148 prot_Q9UKU0 [extracellular] + pmet_HMR_3000_REV [endoplasmic reticulum] -> (6Z,9Z,12Z,15Z,18Z)-TPA [endoplasmic reticulum] + ATP [endoplasmic reticulum] + CoA [endoplasmic reticulum] | several | - | ACSL6 | -
(reversible) (No8) | 0.00023148 prot_Q9ULC5 [extracellular] + pmet_HMR_3000_REV [endoplasmic reticulum] -> (6Z,9Z,12Z,15Z,18Z)-TPA [endoplasmic reticulum] + ATP [endoplasmic reticulum] + CoA [endoplasmic reticulum] | several | - | ACSL5 | -
(reversible) (No9) | 0.00023148 prot_A0A087WXM9 [extracellular] + pmet_HMR_3000_REV [endoplasmic reticulum] -> (6Z,9Z,12Z,15Z,18Z)-TPA [endoplasmic reticulum] + ATP [endoplasmic reticulum] + CoA [endoplasmic reticulum] | several | - | MEIKIN | -
(No2) | 0.0095785 prot_Q96GR2 [extracellular] + pmet_HMR_3000 [endoplasmic reticulum] -> (6Z,9Z,12Z,15Z,18Z)-tetracosapentaenoyl-CoA [endoplasmic reticulum] + AMP [endoplasmic reticulum] + PPi [endoplasmic reticulum] | several | - | ACSBG1 | -
(No3) | 0.0095785 prot_O95573 [extracellular] + pmet_HMR_3000 [endoplasmic reticulum] -> (6Z,9Z,12Z,15Z,18Z)-tetracosapentaenoyl-CoA [endoplasmic reticulum] + AMP [endoplasmic reticulum] + PPi [endoplasmic reticulum] | several | - | ACSL3 | -
(No4) | 0.0095785 prot_Q5FVE4 [extracellular] + pmet_HMR_3000 [endoplasmic reticulum] -> (6Z,9Z,12Z,15Z,18Z)-tetracosapentaenoyl-CoA [endoplasmic reticulum] + AMP [endoplasmic reticulum] + PPi [endoplasmic reticulum] | several | - | ACSBG2 | -
(No5) | 0.0095785 prot_O14975 [extracellular] + pmet_HMR_3000 [endoplasmic reticulum] -> (6Z,9Z,12Z,15Z,18Z)-tetracosapentaenoyl-CoA [endoplasmic reticulum] + AMP [endoplasmic reticulum] + PPi [endoplasmic reticulum] | several | - | SLC27A2 | -
(No6) | 0.0095785 prot_P33121 [extracellular] + pmet_HMR_3000 [endoplasmic reticulum] -> (6Z,9Z,12Z,15Z,18Z)-tetracosapentaenoyl-CoA [endoplasmic reticulum] + AMP [endoplasmic reticulum] + PPi [endoplasmic reticulum] | several | - | ACSL1 | -
(No7) | 0.0095785 prot_Q9UKU0 [extracellular] + pmet_HMR_3000 [endoplasmic reticulum] -> (6Z,9Z,12Z,15Z,18Z)-tetracosapentaenoyl-CoA [endoplasmic reticulum] + AMP [endoplasmic reticulum] + PPi [endoplasmic reticulum] | several | - | ACSL6 | -
(No8) | 0.0095785 prot_Q9ULC5 [extracellular] + pmet_HMR_3000 [endoplasmic reticulum] -> (6Z,9Z,12Z,15Z,18Z)-tetracosapentaenoyl-CoA [endoplasmic reticulum] + AMP [endoplasmic reticulum] + PPi [endoplasmic reticulum] | several | - | ACSL5 | -
(No9) | 0.0095785 prot_A0A087WXM9 [extracellular] + pmet_HMR_3000 [endoplasmic reticulum] -> (6Z,9Z,12Z,15Z,18Z)-tetracosapentaenoyl-CoA [endoplasmic reticulum] + AMP [endoplasmic reticulum] + PPi [endoplasmic reticulum] | several | - | MEIKIN | -
(arm) | (4Z,7Z,10Z,13Z,16Z)-DPA + ATP + CoA -> pmet_HMR_3001 | endoplasmic reticulum | - | ACSL4 or ACSBG1 or ACSL3 or ACSBG2 or SLC27A2 or ACSL1 or ACSL6 or ACSL5 or MEIKIN | -
(No1) | 0.0095785 prot_O60488 [extracellular] + pmet_HMR_3001 [endoplasmic reticulum] -> (4Z,7Z,10Z,13Z,16Z)-docosapentaenoyl-CoA [endoplasmic reticulum] + AMP [endoplasmic reticulum] + PPi [endoplasmic reticulum] | several | - | ACSL4 | -
(reversible) (arm) | (4Z,7Z,10Z,13Z,16Z)-docosapentaenoyl-CoA + AMP + PPi -> pmet_HMR_3001_REV | endoplasmic reticulum | - | ACSL4 or ACSBG1 or ACSL3 or ACSBG2 or SLC27A2 or ACSL1 or ACSL6 or ACSL5 or MEIKIN | -
(reversible) (No1) | 0.00023148 prot_O60488 [extracellular] + pmet_HMR_3001_REV [endoplasmic reticulum] -> (4Z,7Z,10Z,13Z,16Z)-DPA [endoplasmic reticulum] + ATP [endoplasmic reticulum] + CoA [endoplasmic reticulum] | several | - | ACSL4 | -
(reversible) (No2) | 0.00023148 prot_Q96GR2 [extracellular] + pmet_HMR_3001_REV [endoplasmic reticulum] -> (4Z,7Z,10Z,13Z,16Z)-DPA [endoplasmic reticulum] + ATP [endoplasmic reticulum] + CoA [endoplasmic reticulum] | several | - | ACSBG1 | -
(reversible) (No3) | 0.00023148 prot_O95573 [extracellular] + pmet_HMR_3001_REV [endoplasmic reticulum] -> (4Z,7Z,10Z,13Z,16Z)-DPA [endoplasmic reticulum] + ATP [endoplasmic reticulum] + CoA [endoplasmic reticulum] | several | - | ACSL3 | -
(reversible) (No4) | 0.00023148 prot_Q5FVE4 [extracellular] + pmet_HMR_3001_REV [endoplasmic reticulum] -> (4Z,7Z,10Z,13Z,16Z)-DPA [endoplasmic reticulum] + ATP [endoplasmic reticulum] + CoA [endoplasmic reticulum] | several | - | ACSBG2 | -
(reversible) (No5) | 0.00023148 prot_O14975 [extracellular] + pmet_HMR_3001_REV [endoplasmic reticulum] -> (4Z,7Z,10Z,13Z,16Z)-DPA [endoplasmic reticulum] + ATP [endoplasmic reticulum] + CoA [endoplasmic reticulum] | several | - | SLC27A2 | -
(reversible) (No6) | 0.00023148 prot_P33121 [extracellular] + pmet_HMR_3001_REV [endoplasmic reticulum] -> (4Z,7Z,10Z,13Z,16Z)-DPA [endoplasmic reticulum] + ATP [endoplasmic reticulum] + CoA [endoplasmic reticulum] | several | - | ACSL1 | -
(reversible) (No7) | 0.00023148 prot_Q9UKU0 [extracellular] + pmet_HMR_3001_REV [endoplasmic reticulum] -> (4Z,7Z,10Z,13Z,16Z)-DPA [endoplasmic reticulum] + ATP [endoplasmic reticulum] + CoA [endoplasmic reticulum] | several | - | ACSL6 | -
(reversible) (No8) | 0.00023148 prot_Q9ULC5 [extracellular] + pmet_HMR_3001_REV [endoplasmic reticulum] -> (4Z,7Z,10Z,13Z,16Z)-DPA [endoplasmic reticulum] + ATP [endoplasmic reticulum] + CoA [endoplasmic reticulum] | several | - | ACSL5 | -
(reversible) (No9) | 0.00023148 prot_A0A087WXM9 [extracellular] + pmet_HMR_3001_REV [endoplasmic reticulum] -> (4Z,7Z,10Z,13Z,16Z)-DPA [endoplasmic reticulum] + ATP [endoplasmic reticulum] + CoA [endoplasmic reticulum] | several | - | MEIKIN | -
(No2) | 0.0095785 prot_Q96GR2 [extracellular] + pmet_HMR_3001 [endoplasmic reticulum] -> (4Z,7Z,10Z,13Z,16Z)-docosapentaenoyl-CoA [endoplasmic reticulum] + AMP [endoplasmic reticulum] + PPi [endoplasmic reticulum] | several | - | ACSBG1 | -
(No3) | 0.0095785 prot_O95573 [extracellular] + pmet_HMR_3001 [endoplasmic reticulum] -> (4Z,7Z,10Z,13Z,16Z)-docosapentaenoyl-CoA [endoplasmic reticulum] + AMP [endoplasmic reticulum] + PPi [endoplasmic reticulum] | several | - | ACSL3 | -
(No4) | 0.0095785 prot_Q5FVE4 [extracellular] + pmet_HMR_3001 [endoplasmic reticulum] -> (4Z,7Z,10Z,13Z,16Z)-docosapentaenoyl-CoA [endoplasmic reticulum] + AMP [endoplasmic reticulum] + PPi [endoplasmic reticulum] | several | - | ACSBG2 | -
(No5) | 0.0095785 prot_O14975 [extracellular] + pmet_HMR_3001 [endoplasmic reticulum] -> (4Z,7Z,10Z,13Z,16Z)-docosapentaenoyl-CoA [endoplasmic reticulum] + AMP [endoplasmic reticulum] + PPi [endoplasmic reticulum] | several | - | SLC27A2 | -
(No6) | 0.0095785 prot_P33121 [extracellular] + pmet_HMR_3001 [endoplasmic reticulum] -> (4Z,7Z,10Z,13Z,16Z)-docosapentaenoyl-CoA [endoplasmic reticulum] + AMP [endoplasmic reticulum] + PPi [endoplasmic reticulum] | several | - | ACSL1 | -
(No7) | 0.0095785 prot_Q9UKU0 [extracellular] + pmet_HMR_3001 [endoplasmic reticulum] -> (4Z,7Z,10Z,13Z,16Z)-docosapentaenoyl-CoA [endoplasmic reticulum] + AMP [endoplasmic reticulum] + PPi [endoplasmic reticulum] | several | - | ACSL6 | -
(No8) | 0.0095785 prot_Q9ULC5 [extracellular] + pmet_HMR_3001 [endoplasmic reticulum] -> (4Z,7Z,10Z,13Z,16Z)-docosapentaenoyl-CoA [endoplasmic reticulum] + AMP [endoplasmic reticulum] + PPi [endoplasmic reticulum] | several | - | ACSL5 | -
(No9) | 0.0095785 prot_A0A087WXM9 [extracellular] + pmet_HMR_3001 [endoplasmic reticulum] -> (4Z,7Z,10Z,13Z,16Z)-docosapentaenoyl-CoA [endoplasmic reticulum] + AMP [endoplasmic reticulum] + PPi [endoplasmic reticulum] | several | - | MEIKIN | -
(arm) | (11Z,14Z)-eicosadienoic acid + ATP + CoA -> pmet_HMR_3002 | endoplasmic reticulum | - | ACSL4 or ACSBG1 or ACSL3 or ACSBG2 or SLC27A2 or ACSL1 or ACSL6 or ACSL5 or MEIKIN | -
(No1) | 0.0095785 prot_O60488 [extracellular] + pmet_HMR_3002 [endoplasmic reticulum] -> (11Z,14Z)-eicosadienoyl-CoA [endoplasmic reticulum] + AMP [endoplasmic reticulum] + PPi [endoplasmic reticulum] | several | - | ACSL4 | -
(reversible) (arm) | (11Z,14Z)-eicosadienoyl-CoA + AMP + PPi -> pmet_HMR_3002_REV | endoplasmic reticulum | - | ACSL4 or ACSBG1 or ACSL3 or ACSBG2 or SLC27A2 or ACSL1 or ACSL6 or ACSL5 or MEIKIN | -
(reversible) (No1) | 0.00023148 prot_O60488 [extracellular] + pmet_HMR_3002_REV [endoplasmic reticulum] -> (11Z,14Z)-eicosadienoic acid [endoplasmic reticulum] + ATP [endoplasmic reticulum] + CoA [endoplasmic reticulum] | several | - | ACSL4 | -
(reversible) (No2) | 0.00023148 prot_Q96GR2 [extracellular] + pmet_HMR_3002_REV [endoplasmic reticulum] -> (11Z,14Z)-eicosadienoic acid [endoplasmic reticulum] + ATP [endoplasmic reticulum] + CoA [endoplasmic reticulum] | several | - | ACSBG1 | -
(reversible) (No3) | 0.00023148 prot_O95573 [extracellular] + pmet_HMR_3002_REV [endoplasmic reticulum] -> (11Z,14Z)-eicosadienoic acid [endoplasmic reticulum] + ATP [endoplasmic reticulum] + CoA [endoplasmic reticulum] | several | - | ACSL3 | -
(reversible) (No4) | 0.00023148 prot_Q5FVE4 [extracellular] + pmet_HMR_3002_REV [endoplasmic reticulum] -> (11Z,14Z)-eicosadienoic acid [endoplasmic reticulum] + ATP [endoplasmic reticulum] + CoA [endoplasmic reticulum] | several | - | ACSBG2 | -
(reversible) (No5) | 0.00023148 prot_O14975 [extracellular] + pmet_HMR_3002_REV [endoplasmic reticulum] -> (11Z,14Z)-eicosadienoic acid [endoplasmic reticulum] + ATP [endoplasmic reticulum] + CoA [endoplasmic reticulum] | several | - | SLC27A2 | -
(reversible) (No6) | 0.00023148 prot_P33121 [extracellular] + pmet_HMR_3002_REV [endoplasmic reticulum] -> (11Z,14Z)-eicosadienoic acid [endoplasmic reticulum] + ATP [endoplasmic reticulum] + CoA [endoplasmic reticulum] | several | - | ACSL1 | -
(reversible) (No7) | 0.00023148 prot_Q9UKU0 [extracellular] + pmet_HMR_3002_REV [endoplasmic reticulum] -> (11Z,14Z)-eicosadienoic acid [endoplasmic reticulum] + ATP [endoplasmic reticulum] + CoA [endoplasmic reticulum] | several | - | ACSL6 | -
(reversible) (No8) | 0.00023148 prot_Q9ULC5 [extracellular] + pmet_HMR_3002_REV [endoplasmic reticulum] -> (11Z,14Z)-eicosadienoic acid [endoplasmic reticulum] + ATP [endoplasmic reticulum] + CoA [endoplasmic reticulum] | several | - | ACSL5 | -
(reversible) (No9) | 0.00023148 prot_A0A087WXM9 [extracellular] + pmet_HMR_3002_REV [endoplasmic reticulum] -> (11Z,14Z)-eicosadienoic acid [endoplasmic reticulum] + ATP [endoplasmic reticulum] + CoA [endoplasmic reticulum] | several | - | MEIKIN | -
(No2) | 0.0095785 prot_Q96GR2 [extracellular] + pmet_HMR_3002 [endoplasmic reticulum] -> (11Z,14Z)-eicosadienoyl-CoA [endoplasmic reticulum] + AMP [endoplasmic reticulum] + PPi [endoplasmic reticulum] | several | - | ACSBG1 | -
(No3) | 0.0095785 prot_O95573 [extracellular] + pmet_HMR_3002 [endoplasmic reticulum] -> (11Z,14Z)-eicosadienoyl-CoA [endoplasmic reticulum] + AMP [endoplasmic reticulum] + PPi [endoplasmic reticulum] | several | - | ACSL3 | -
(No4) | 0.0095785 prot_Q5FVE4 [extracellular] + pmet_HMR_3002 [endoplasmic reticulum] -> (11Z,14Z)-eicosadienoyl-CoA [endoplasmic reticulum] + AMP [endoplasmic reticulum] + PPi [endoplasmic reticulum] | several | - | ACSBG2 | -
(No5) | 0.0095785 prot_O14975 [extracellular] + pmet_HMR_3002 [endoplasmic reticulum] -> (11Z,14Z)-eicosadienoyl-CoA [endoplasmic reticulum] + AMP [endoplasmic reticulum] + PPi [endoplasmic reticulum] | several | - | SLC27A2 | -
(No6) | 0.0095785 prot_P33121 [extracellular] + pmet_HMR_3002 [endoplasmic reticulum] -> (11Z,14Z)-eicosadienoyl-CoA [endoplasmic reticulum] + AMP [endoplasmic reticulum] + PPi [endoplasmic reticulum] | several | - | ACSL1 | -
(No7) | 0.0095785 prot_Q9UKU0 [extracellular] + pmet_HMR_3002 [endoplasmic reticulum] -> (11Z,14Z)-eicosadienoyl-CoA [endoplasmic reticulum] + AMP [endoplasmic reticulum] + PPi [endoplasmic reticulum] | several | - | ACSL6 | -
(No8) | 0.0095785 prot_Q9ULC5 [extracellular] + pmet_HMR_3002 [endoplasmic reticulum] -> (11Z,14Z)-eicosadienoyl-CoA [endoplasmic reticulum] + AMP [endoplasmic reticulum] + PPi [endoplasmic reticulum] | several | - | ACSL5 | -
(No9) | 0.0095785 prot_A0A087WXM9 [extracellular] + pmet_HMR_3002 [endoplasmic reticulum] -> (11Z,14Z)-eicosadienoyl-CoA [endoplasmic reticulum] + AMP [endoplasmic reticulum] + PPi [endoplasmic reticulum] | several | - | MEIKIN | -
(arm) | (13Z,16Z)-docosadienoic acid + ATP + CoA -> pmet_HMR_3003 | endoplasmic reticulum | - | ACSL4 or ACSBG1 or ACSL3 or ACSBG2 or SLC27A2 or ACSL1 or ACSL6 or ACSL5 or MEIKIN | -
(No1) | 0.0095785 prot_O60488 [extracellular] + pmet_HMR_3003 [endoplasmic reticulum] -> (13Z,16Z)-docosadienoyl-CoA [endoplasmic reticulum] + AMP [endoplasmic reticulum] + PPi [endoplasmic reticulum] | several | - | ACSL4 | -
(reversible) (arm) | (13Z,16Z)-docosadienoyl-CoA + AMP + PPi -> pmet_HMR_3003_REV | endoplasmic reticulum | - | ACSL4 or ACSBG1 or ACSL3 or ACSBG2 or SLC27A2 or ACSL1 or ACSL6 or ACSL5 or MEIKIN | -
(reversible) (No1) | 0.00023148 prot_O60488 [extracellular] + pmet_HMR_3003_REV [endoplasmic reticulum] -> (13Z,16Z)-docosadienoic acid [endoplasmic reticulum] + ATP [endoplasmic reticulum] + CoA [endoplasmic reticulum] | several | - | ACSL4 | -
(reversible) (No2) | 0.00023148 prot_Q96GR2 [extracellular] + pmet_HMR_3003_REV [endoplasmic reticulum] -> (13Z,16Z)-docosadienoic acid [endoplasmic reticulum] + ATP [endoplasmic reticulum] + CoA [endoplasmic reticulum] | several | - | ACSBG1 | -
(reversible) (No3) | 0.00023148 prot_O95573 [extracellular] + pmet_HMR_3003_REV [endoplasmic reticulum] -> (13Z,16Z)-docosadienoic acid [endoplasmic reticulum] + ATP [endoplasmic reticulum] + CoA [endoplasmic reticulum] | several | - | ACSL3 | -
(reversible) (No4) | 0.00023148 prot_Q5FVE4 [extracellular] + pmet_HMR_3003_REV [endoplasmic reticulum] -> (13Z,16Z)-docosadienoic acid [endoplasmic reticulum] + ATP [endoplasmic reticulum] + CoA [endoplasmic reticulum] | several | - | ACSBG2 | -
(reversible) (No5) | 0.00023148 prot_O14975 [extracellular] + pmet_HMR_3003_REV [endoplasmic reticulum] -> (13Z,16Z)-docosadienoic acid [endoplasmic reticulum] + ATP [endoplasmic reticulum] + CoA [endoplasmic reticulum] | several | - | SLC27A2 | -
(reversible) (No6) | 0.00023148 prot_P33121 [extracellular] + pmet_HMR_3003_REV [endoplasmic reticulum] -> (13Z,16Z)-docosadienoic acid [endoplasmic reticulum] + ATP [endoplasmic reticulum] + CoA [endoplasmic reticulum] | several | - | ACSL1 | -
(reversible) (No7) | 0.00023148 prot_Q9UKU0 [extracellular] + pmet_HMR_3003_REV [endoplasmic reticulum] -> (13Z,16Z)-docosadienoic acid [endoplasmic reticulum] + ATP [endoplasmic reticulum] + CoA [endoplasmic reticulum] | several | - | ACSL6 | -
(reversible) (No8) | 0.00023148 prot_Q9ULC5 [extracellular] + pmet_HMR_3003_REV [endoplasmic reticulum] -> (13Z,16Z)-docosadienoic acid [endoplasmic reticulum] + ATP [endoplasmic reticulum] + CoA [endoplasmic reticulum] | several | - | ACSL5 | -
(reversible) (No9) | 0.00023148 prot_A0A087WXM9 [extracellular] + pmet_HMR_3003_REV [endoplasmic reticulum] -> (13Z,16Z)-docosadienoic acid [endoplasmic reticulum] + ATP [endoplasmic reticulum] + CoA [endoplasmic reticulum] | several | - | MEIKIN | -
(No2) | 0.0095785 prot_Q96GR2 [extracellular] + pmet_HMR_3003 [endoplasmic reticulum] -> (13Z,16Z)-docosadienoyl-CoA [endoplasmic reticulum] + AMP [endoplasmic reticulum] + PPi [endoplasmic reticulum] | several | - | ACSBG1 | -
(No3) | 0.0095785 prot_O95573 [extracellular] + pmet_HMR_3003 [endoplasmic reticulum] -> (13Z,16Z)-docosadienoyl-CoA [endoplasmic reticulum] + AMP [endoplasmic reticulum] + PPi [endoplasmic reticulum] | several | - | ACSL3 | -
(No4) | 0.0095785 prot_Q5FVE4 [extracellular] + pmet_HMR_3003 [endoplasmic reticulum] -> (13Z,16Z)-docosadienoyl-CoA [endoplasmic reticulum] + AMP [endoplasmic reticulum] + PPi [endoplasmic reticulum] | several | - | ACSBG2 | -
(No5) | 0.0095785 prot_O14975 [extracellular] + pmet_HMR_3003 [endoplasmic reticulum] -> (13Z,16Z)-docosadienoyl-CoA [endoplasmic reticulum] + AMP [endoplasmic reticulum] + PPi [endoplasmic reticulum] | several | - | SLC27A2 | -
(No6) | 0.0095785 prot_P33121 [extracellular] + pmet_HMR_3003 [endoplasmic reticulum] -> (13Z,16Z)-docosadienoyl-CoA [endoplasmic reticulum] + AMP [endoplasmic reticulum] + PPi [endoplasmic reticulum] | several | - | ACSL1 | -
(No7) | 0.0095785 prot_Q9UKU0 [extracellular] + pmet_HMR_3003 [endoplasmic reticulum] -> (13Z,16Z)-docosadienoyl-CoA [endoplasmic reticulum] + AMP [endoplasmic reticulum] + PPi [endoplasmic reticulum] | several | - | ACSL6 | -
(No8) | 0.0095785 prot_Q9ULC5 [extracellular] + pmet_HMR_3003 [endoplasmic reticulum] -> (13Z,16Z)-docosadienoyl-CoA [endoplasmic reticulum] + AMP [endoplasmic reticulum] + PPi [endoplasmic reticulum] | several | - | ACSL5 | -
(No9) | 0.0095785 prot_A0A087WXM9 [extracellular] + pmet_HMR_3003 [endoplasmic reticulum] -> (13Z,16Z)-docosadienoyl-CoA [endoplasmic reticulum] + AMP [endoplasmic reticulum] + PPi [endoplasmic reticulum] | several | - | MEIKIN | -

Subsystem: Fatty acid activation (endoplasmic reticular)